Glutathione metabolism in Chlamydia trachomatis L2b/CV204
Subsystem of Path2Models BMID000000142312, a genome-scale metabolic model of Chlamydia trachomatis L2b/CV204. It holds 4 reactions and 5 genes.
The model assigns no subsystems; reactions are grouped by the KEGG pathway of their KEGG reaction, so a group may be only a fragment of its pathway. Arrows are two-way because the pipeline did not curate directions.

1. 6-phospho-D-gluconate:NADP+ 2-oxidoreductase (decarboxylating), EC 1.1.1.-, 1.1.1.44
   CO(2) + D-ribulose 5-phosphate(2-) + NADPH <=> 6-phosphonatooxy-D-gluconate + NADP(+)  (intracellular)
   Genes: L2BCV204_00066 or MetaCyc_GJU4_67_MONOMER
   KEGG R01528

2. D-glucose-6-phosphate:NADP+ 1-oxidoreductase, EC 1.1.1.49
   H(+) + 6-O-phosphono-D-glucono-1,5-lactone + NADPH <=> NADP(+) + beta-D-glucose 6-phosphate(2-)  (intracellular)
   Genes: L2BCV204_00186 or MetaCyc_GJU4_194_MONOMER
   KEGG R00835, R02736

3. L-cysteinylglycine dipeptidase, EC 3.4.11.1, 3.4.11.2, 3.4.11.23, 3.4.13.-, 3.4.13.18, 3.4.13.3
   H2O + L-cysteinylglycine <=> glycine + L-cysteine zwitterion  (intracellular)
   Genes: L2BCV204_00047
   KEGG R00899

4. R04951, EC 3.4.11.1, 3.4.11.2, 3.4.11.23, 3.4.13.-
   H2O + R-S-Cysteinylglycine <=> S-alkyl-L-cysteine + glycine  (intracellular)
   Genes: L2BCV204_00047
   KEGG R04951

Genes: L2BCV204_00066, MetaCyc_GJU4_67_MONOMER, L2BCV204_00186, MetaCyc_GJU4_194_MONOMER, L2BCV204_00047